One subsystem of 1496.3082.PATRIC.KEGGprot.bhi (csbl/cdifficile_diet_interactions), a genome-scale metabolic model of an organism or community that the file does not name: 15 reactions and 20 genes.
The model file names no subsystems; reactions are grouped by the subsystem or pathway that their identifiers have in BiGG, VMH, KEGG or MetaCyc, so a group may be only a fragment of its pathway.
Gene identifiers with a prefix, such as cdf:CD630_18380, appear to be sequence matches in KEGG and can belong to other species.

reaction | equation | compartment | EC | gene rule | PMID
ATP:shikimate 3-phosphotransferase | Shikimate + ATP <-> ADP + 3-phosphoshikimate + H+ | cytosol | 2.7.1.71 | cdf:CD630_18380 | -
3-Phosphoshikimate 1-Carboxyvinyltransferase | Phosphoenolpyruvate + 3-phosphoshikimate -> 5-O--1-Carboxyvinyl-3-phosphoshikimate + Phosphate | cytosol | 2.5.1.19 | cdf:CD630_18340 | -
Chorismate Synthase | 5-O--1-Carboxyvinyl-3-phosphoshikimate -> Phosphate + Chorismate | cytosol | 4.2.3.5 | cdf:CD630_18350 | -
Chorismate Mutase | Chorismate -> Prephenate | cytosol | 5.4.99.5 | cdf:CD630_18360 | -
Prephenate Dehydratase | Prephenate + H+ -> Phenylpyruvate + H2O + CO2 | cytosol | 4.2.1.51, 4.2.1.91 | cdf:CD630_18360 or alq:C7Y71_000395 or fva:FV113G1_16900 or bbay:A4V04_08065 | -
Prephenate Dehydrogenase | NAD + Prephenate -> p-hydroxyphenylpyruvate + NADH + CO2 | cytosol | 1.3.1.12 | cdf:CD630_18390 | -
L-arogenate:2-oxoglutarate aminotransferase | Oxaloacetate + Pretyrosine <-> L-Aspartate + Prephenate | cytosol | 2.6.1.57, 2.6.1.78 | cdf:CD630_23820 or mdv:C5Q96_00430 | -
ANS | L-Glutamine + Chorismate -> Pyruvate + L-Glutamate + H+ + Anthranilate | cytosol | 4.1.3.27 | sen:SACE_5354 | -
ANPRT | Anthranilate + PRPP -> N-5-phosphoribosyl-anthranilate + PPi + H+ | cytosol | 2.4.2.18 | daa:AKL17_1428 | -
Chorismate Pyruvate-Lyase (Amino-Accepting; Anthranilate-Forming) | NH3 + Chorismate -> H2O + Pyruvate + H+ + Anthranilate | cytosol | 4.1.3.27 | sen:SACE_5354 | -
L-Arogenate hydro-lyase (decarboxylating) | Pretyrosine + H+ -> L-Phenylalanine + H2O + CO2 | cytosol | 4.2.1.51, 4.2.1.91 | cdf:CD630_18360 or alq:C7Y71_000395 or fva:FV113G1_16900 or bbay:A4V04_08065 | -
Shikimate 5-Dehydrogenase | NADP + Shikimate <-> NADPH + H+ + 3-Dehydroshikimate | cytosol | 1.1.1.25, 1.1.1.282 | cdf:CD630_27080 or cdf:CD630_18370 or fpla:A4U99_01790 or ptp:RCA23_c30470 | -
3-DEHYDROQUINATE-DEHYDRATASE-RXN | 5-Dehydroquinate <-> 3-Dehydroshikimate + H2O | cytosol | 4.2.1.10 | cdf:CD630_22170 | -
Dahpsyn-Rxn.N | H2O + Phosphoenolpyruvate + D-Erythrose4-phosphate -> DAHP + Phosphate | cytosol | 2.5.1.54, 4.1.2.15 | cdf:CD630_14530 or cdf:CD630_18320 | -
3-Dehydroquinate-Synthase-Rxn.D | DAHP -> Phosphate + 5-Dehydroquinate | cytosol | 4.2.3.4 | cdf:CD630_18330 | -

Genes: cdf:CD630_18380, cdf:CD630_22170, cdf:CD630_18360, alq:C7Y71_000395, fva:FV113G1_16900, bbay:A4V04_08065, cdf:CD630_18390, cdf:CD630_23820, mdv:C5Q96_00430, cdf:CD630_27080, cdf:CD630_18370, fpla:A4U99_01790, ptp:RCA23_c30470, daa:AKL17_1428, cdf:CD630_14530, cdf:CD630_18320, cdf:CD630_18340, cdf:CD630_18350, sen:SACE_5354, cdf:CD630_18330

Subsystem: Phenylalanine, tyrosine and tryptophan biosynthesis